SRR9206146.asm1 (Gibbons-Lab/2021_microbiome_course_data): Xenobiotic tolerance
Organism: an organism or community that the file does not name
11 reactions and 4 genes.
The model file names no subsystems; reactions are grouped by the subsystem or pathway that their identifiers have in BiGG, VMH, KEGG or MetaCyc, so a group may be only a fragment of its pathway.

reaction | equation | compartment | EC | gene rule | PMID
TNT nitroreductase 4 Hydroxylamino 2 6 dinitrotoluene | H+ + 2 Nicotinamide adenine dinucleotide phosphate - reduced + 2 4 6 Trinitrotoluene => 4 Hydroxylamino 2 6 dinitrotoluene + H2O + 2 Nicotinamide adenine dinucleotide phosphate | cytosol | - | k141_429_69 | -
2 4 6 dinitrotoluene meisenheimer dihydrideTNT derived hydroxylamines condensation | 4 Hydroxylamino 2 6 dinitrotoluene + 2 4 6 trinitrotoluene Meisenheimer dihydride complex => N N bis 3 5 dinitrotolyl amine + H2O + Nitrite | cytosol | - | none (spontaneous) | -
N N bis 3 5 dinitrotolyl  amine extrusion pump | N N bis 3 5 dinitrotolyl amine [cytosol] + H+ [periplasm] => N N bis 3 5 dinitrotolyl amine [extracellular space] + H+ [cytosol] | several | - | k141_250_7 and k141_250_8 and k141_250_9 | -
TNT nitroreductase 4 Hydroxylamino 2 6 dinitrotoluene | H+ + 2 Nicotinamide adenine dinucleotide - reduced + 2 4 6 Trinitrotoluene => 4 Hydroxylamino 2 6 dinitrotoluene + H2O + 2 Nicotinamide adenine dinucleotide | cytosol | - | k141_429_69 | -
TNT nitroreductase 2 Hydroxylamino 4 6 dinitrotoluene | H+ + 2 Nicotinamide adenine dinucleotide phosphate - reduced + 2 4 6 Trinitrotoluene => 2 Hydroxylamino 4 6 dinitrotoluene + H2O + 2 Nicotinamide adenine dinucleotide phosphate | cytosol | - | k141_429_69 | -
2 4 6 dinitrotoluene meisenheimer dihydrideTNT derived hydroxylamines condensation | 2 Hydroxylamino 4 6 dinitrotoluene + 2 4 6 trinitrotoluene Meisenheimer dihydride complex => N 2 methyl 3 5 dinitrophenyl 4 methyl 3 5 dinitroaniline + H2O + Nitrite | cytosol | - | none (spontaneous) | -
N  2 methyl 3 5 dinitrophenyl  4 methyl 3 5 dinitroaniline extrusion pump | N 2 methyl 3 5 dinitrophenyl 4 methyl 3 5 dinitroaniline [cytosol] + H+ [periplasm] => N 2 methyl 3 5 dinitrophenyl 4 methyl 3 5 dinitroaniline [extracellular space] + H+ [cytosol] | several | - | k141_250_7 and k141_250_8 and k141_250_9 | -
TNT nitroreductase 2 Hydroxylamino 4 6 dinitrotoluene | H+ + 2 Nicotinamide adenine dinucleotide - reduced + 2 4 6 Trinitrotoluene => 2 Hydroxylamino 4 6 dinitrotoluene + H2O + 2 Nicotinamide adenine dinucleotide | cytosol | - | k141_429_69 | -
TNT nitroreductase Meisenheimer monohydride complex forming | H+ + Nicotinamide adenine dinucleotide phosphate - reduced + 2 2 4 6 Trinitrotoluene => Nicotinamide adenine dinucleotide phosphate + 2 2 4 6 Trinitrotoluene Meisenheimer monohydride complex | cytosol | - | - | -
TNT nitroreductase Meisenheimer dihydride complex forming | H+ + Nicotinamide adenine dinucleotide phosphate - reduced + 2 2 4 6 Trinitrotoluene Meisenheimer monohydride complex => Nicotinamide adenine dinucleotide phosphate + 2 2 4 6 trinitrotoluene Meisenheimer dihydride complex | cytosol | - | - | -
2 4 6 trinitrotoluene extrusion pump | H+ [periplasm] + 2 4 6 Trinitrotoluene [cytosol] => H+ [cytosol] + 2 4 6 Trinitrotoluene [extracellular space] | several | - | k141_250_7 and k141_250_8 and k141_250_9 | -